Transport, periplasmatic in Escherichia coli KTE70 (part 2 of 6)
Subsystem of AGORA2 Escherichia coli KTE70, a genome-scale metabolic model of Escherichia coli KTE70, version 2.01. It holds 1151 reactions.

178. L-alanyl-L-glutamine diffusion extracellular to periplasm (ALAGLNtex)
   L-alanyl-L-glutamine [extracellular space] <-> L-alanyl-L-glutamine [periplasm]

179. L-alanyl-L-glutamine transport via ABC system, periplasmatic (ALAGLNabcpp)
   L-alanyl-L-glutamine [periplasm] + ATP [cytosol] + H2O [cytosol] -> ADP [cytosol] + L-alanyl-L-glutamine [cytosol] + H+ [cytosol] + phosphate [cytosol]

180. L-alanyl-L-glutamate diffusion extracellular to periplasm (ALAGLUtex)
   L-alanyl-L-glutamate [extracellular space] <-> L-alanyl-L-glutamate [periplasm]

181. L-alanyl-L-glutamate transport via ABC system, periplasmatic (ALAGLUabcpp)
   L-alanyl-L-glutamate [periplasm] + ATP [cytosol] + H2O [cytosol] -> ADP [cytosol] + L-alanyl-L-glutamate [cytosol] + H+ [cytosol] + phosphate [cytosol]

182. L-alanylglycine diffusion extracellular to periplasm (ALAGLYtex)
   L-alanylglycine [extracellular space] <-> L-alanylglycine [periplasm]

183. L-alanylglycine transport via ABC system, periplasmatic (ALAGLYabcpp)
   L-alanylglycine [periplasm] + ATP [cytosol] + H2O [cytosol] -> ADP [cytosol] + L-alanylglycine [cytosol] + H+ [cytosol] + phosphate [cytosol]

184. L-alanyl-L-histidine diffusion extracellular to periplasm (ALAHIStex)
   L-alanyl-L-histidine [extracellular space] <-> L-alanyl-L-histidine [periplasm]

185. L-alanyl-L-histidine transport via ABC system, periplasmatic (ALAHISabcpp)
   L-alanyl-L-histidine [periplasm] + ATP [cytosol] + H2O [cytosol] -> ADP [cytosol] + L-alanyl-L-histidine [cytosol] + H+ [cytosol] + phosphate [cytosol]

186. L-alanyl-L-leucine diffusion extracellular to periplasm (ALALEUtex)
   L-alanyl-L-leucine [extracellular space] <-> L-alanyl-L-leucine [periplasm]

187. L-alanyl-L-leucine transport via ABC system, periplasmatic (ALALEUabcpp)
   L-alanyl-L-leucine [periplasm] + ATP [cytosol] + H2O [cytosol] -> ADP [cytosol] + L-alanyl-L-leucine [cytosol] + H+ [cytosol] + phosphate [cytosol]

188. L-alanyl-L-threonine diffusion extracellular to periplasm (ALATHRtex)
   L-alanyl-L-threonine [extracellular space] <-> L-alanyl-L-threonine [periplasm]

189. L-alanyl-L-threonine transport via ABC system, periplasmatic (ALATHRabcpp)
   L-alanyl-L-threonine [periplasm] + ATP [cytosol] + H2O [cytosol] -> ADP [cytosol] + L-alanyl-L-threonine [cytosol] + H+ [cytosol] + phosphate [cytosol]

190. D-alanine diffusion extracellular to periplasm (ALA_Dtex)
   D-alanine [extracellular space] <-> D-alanine [periplasm]

191. D-Alanine Transport via Proton Symport, periplasmatic (DALAt2rpp)
   D-alanine [periplasm] + H+ [periplasm] <-> D-alanine [cytosol] + H+ [cytosol]

192. L-alanine diffusion extracellular to periplasm (ALA_Ltex)
   L-alanine [extracellular space] <-> L-alanine [periplasm]

193. Transport of Alanine via Pat4, periplasmatic (ALAPAT4tepp)
   L-alanine [periplasm] <-> L-alanine [cytosol]

194. L-alanine transport in via proton symport, periplasmatic (ALAt2pp)
   L-alanine [periplasm] + H+ [periplasm] -> L-alanine [cytosol] + H+ [cytosol]

195. Allantoin diffusion extracellular to periplasm (ALLTNtex)
   Allantoin [extracellular space] <-> Allantoin [periplasm]

196. Allatoin transport in via proton symport, periplasmatic (ALLTNt2rpp)
   Allantoin [periplasm] + H+ [periplasm] <-> Allantoin [cytosol] + H+ [cytosol]

197. 4-Hydroxyalprazolam Glucuronide diffusion extracellular to periplasm (ALPZ_4OH_GLCtex)
   4-Hydroxyalprazolam Glucuronide [extracellular space] <-> 4-Hydroxyalprazolam Glucuronide [periplasm]

198. Glucuronate transport in via proton symport 4-Hydroxyalprazolam Glucuronide, periplasmatic (ALPZ_4OH_GLCt2pp)
   4-Hydroxyalprazolam Glucuronide [periplasm] + H+ [periplasm] -> 4-Hydroxyalprazolam Glucuronide [cytosol] + H+ [cytosol]

199. beta-glucuronidase reaction product export 4-Hydroxyalprazolam, periplasmatic (ALPZ_4OHtepp)
   4-Hydroxyalprazolam [cytosol] -> 4-Hydroxyalprazolam [periplasm]

200. 4-Hydroxyalprazolam diffusion extracellular to periplasm (ALPZ_4OHtex)
   4-Hydroxyalprazolam [extracellular space] <-> 4-Hydroxyalprazolam [periplasm]

201. Alpha-Hydroxyalprazolam Glucuronide diffusion extracellular to periplasm (ALPZ_AOH_GLCtex)
   Alpha-Hydroxyalprazolam Glucuronide [extracellular space] <-> Alpha-Hydroxyalprazolam Glucuronide [periplasm]

202. Glucuronate transport in via proton symport Alpha-Hydroxyalprazolam Glucuronide, periplasmatic (ALPZ_AOH_GLCt2pp)
   Alpha-Hydroxyalprazolam Glucuronide [periplasm] + H+ [periplasm] -> Alpha-Hydroxyalprazolam Glucuronide [cytosol] + H+ [cytosol]

203. beta-glucuronidase reaction product export Alpha-Hydroxyalprazolam, periplasmatic (ALPZ_AOHtepp)
   Alpha-Hydroxyalprazolam [cytosol] -> Alpha-Hydroxyalprazolam [periplasm]

204. Alpha-Hydroxyalprazolam diffusion extracellular to periplasm (ALPZ_AOHtex)
   Alpha-Hydroxyalprazolam [extracellular space] <-> Alpha-Hydroxyalprazolam [periplasm]

205. Desmethylalfentanil Glucuronide (AM14 Glucuronide) diffusion extracellular to periplasm (AM14_GLCtex)
   Desmethylalfentanil Glucuronide (AM14 Glucuronide) [extracellular space] <-> Desmethylalfentanil Glucuronide (AM14 Glucuronide) [periplasm]

206. Glucuronate transport in via proton symport Desmethylalfentanil Glucuronide (AM14 Glucuronide), periplasmatic (AM14_GLCt2pp)
   Desmethylalfentanil Glucuronide (AM14 Glucuronide) [periplasm] + H+ [periplasm] -> Desmethylalfentanil Glucuronide (AM14 Glucuronide) [cytosol] + H+ [cytosol]

207. beta-glucuronidase reaction product export Desmethylalfentanil (AM14), periplasmatic (AM14tepp)
   Desmethylalfentanil (AM14) [cytosol] -> Desmethylalfentanil (AM14) [periplasm]

208. Desmethylalfentanil (AM14) diffusion extracellular to periplasm (AM14tex)
   Desmethylalfentanil (AM14) [extracellular space] <-> Desmethylalfentanil (AM14) [periplasm]

209. beta-glucuronidase reaction product export AM1c (cyclosporine), periplasmatic (AM1CCStepp)
   AM1c (cyclosporine) [cytosol] -> AM1c (cyclosporine) [periplasm]

210. AM1c (cyclosporine) diffusion extracellular to periplasm (AM1CCStex)
   AM1c (cyclosporine) [extracellular space] <-> AM1c (cyclosporine) [periplasm]

211. AM1c-glucuronide (cyclosporine) diffusion extracellular to periplasm (AM1CGLCtex)
   AM1c-glucuronide (cyclosporine) [extracellular space] <-> AM1c-glucuronide (cyclosporine) [periplasm]

212. Glucuronate transport in via proton symport AM1c-glucuronide (cyclosporine), periplasmatic (AM1CGLCt2pp)
   AM1c-glucuronide (cyclosporine) [periplasm] + H+ [periplasm] -> AM1c-glucuronide (cyclosporine) [cytosol] + H+ [cytosol]

213. N-(4-Hydroxyphenyl)Propanamide Glucuronide (AM5 Glucuronide) diffusion extracellular to periplasm (AM5_GLCtex)
   N-(4-Hydroxyphenyl)Propanamide Glucuronide (AM5 Glucuronide) [extracellular space] <-> N-(4-Hydroxyphenyl)Propanamide Glucuronide (AM5 Glucuronide) [periplasm]

214. Glucuronate transport in via proton symport N-(4-Hydroxyphenyl)Propanamide Glucuronide (AM5 Glucuronide), periplasmatic (AM5_GLCt2pp)
   N-(4-Hydroxyphenyl)Propanamide Glucuronide (AM5 Glucuronide) [periplasm] + H+ [periplasm] -> N-(4-Hydroxyphenyl)Propanamide Glucuronide (AM5 Glucuronide) [cytosol] + H+ [cytosol]

215. beta-glucuronidase reaction product export N-(4-Hydroxyphenyl)Propanamide (AM5), periplasmatic (AM5tepp)
   N-(4-Hydroxyphenyl)Propanamide (AM5) [cytosol] -> N-(4-Hydroxyphenyl)Propanamide (AM5) [periplasm]

216. N-(4-Hydroxyphenyl)Propanamide (AM5) diffusion extracellular to periplasm (AM5tex)
   N-(4-Hydroxyphenyl)Propanamide (AM5) [extracellular space] <-> N-(4-Hydroxyphenyl)Propanamide (AM5) [periplasm]

217. Desmethylnoralfentanil Glucuronide (AM6 Glucuronide) diffusion extracellular to periplasm (AM6_GLCtex)
   Desmethylnoralfentanil Glucuronide (AM6 Glucuronide) [extracellular space] <-> Desmethylnoralfentanil Glucuronide (AM6 Glucuronide) [periplasm]

218. Glucuronate transport in via proton symport Desmethylnoralfentanil Glucuronide (AM6 Glucuronide), periplasmatic (AM6_GLCt2pp)
   Desmethylnoralfentanil Glucuronide (AM6 Glucuronide) [periplasm] + H+ [periplasm] -> Desmethylnoralfentanil Glucuronide (AM6 Glucuronide) [cytosol] + H+ [cytosol]

219. beta-glucuronidase reaction product export Desmethylnoralfentanil (AM6), periplasmatic (AM6tepp)
   Desmethylnoralfentanil (AM6) [cytosol] -> Desmethylnoralfentanil (AM6) [periplasm]

220. Desmethylnoralfentanil (AM6) diffusion extracellular to periplasm (AM6tex)
   Desmethylnoralfentanil (AM6) [extracellular space] <-> Desmethylnoralfentanil (AM6) [periplasm]

221. Carboxylamiodarone Glucuronide (M19) diffusion extracellular to periplasm (AMIO_C_GLCtex)
   Carboxylamiodarone Glucuronide (M19) [extracellular space] <-> Carboxylamiodarone Glucuronide (M19) [periplasm]

222. Glucuronate transport in via proton symport Carboxylamiodarone Glucuronide (M19), periplasmatic (AMIO_C_GLCt2pp)
   Carboxylamiodarone Glucuronide (M19) [periplasm] + H+ [periplasm] -> Carboxylamiodarone Glucuronide (M19) [cytosol] + H+ [cytosol]

223. beta-glucuronidase reaction product export Carboxylamiodarone (M12), periplasmatic (AMIO_Ctepp)
   Carboxylamiodarone (M12) [cytosol] -> Carboxylamiodarone (M12) [periplasm]

224. Carboxylamiodarone (M12) diffusion extracellular to periplasm (AMIO_Ctex)
   Carboxylamiodarone (M12) [extracellular space] <-> Carboxylamiodarone (M12) [periplasm]

225. Amiodarone Glucuronide (M16) diffusion extracellular to periplasm (AMIO_GLCtex)
   Amiodarone Glucuronide (M16) [extracellular space] <-> Amiodarone Glucuronide (M16) [periplasm]

226. Glucuronate transport in via proton symport Amiodarone Glucuronide (M16), periplasmatic (AMIO_GLCt2pp)
   Amiodarone Glucuronide (M16) [periplasm] + H+ [periplasm] -> Amiodarone Glucuronide (M16) [cytosol] + H+ [cytosol]

227. beta-glucuronidase reaction product export Amiodarone, periplasmatic (AMIOtepp)
   Amiodarone [cytosol] -> Amiodarone [periplasm]

228. Amiodarone diffusion extracellular to periplasm (AMIOtex)
   Amiodarone [extracellular space] <-> Amiodarone [periplasm]

229. Amantadine M6 Glucuronide diffusion extracellular to periplasm (AMNTD_M6_GLCtex)
   Amantadine M6 Glucuronide [extracellular space] <-> Amantadine M6 Glucuronide [periplasm]

230. Glucuronate transport in via proton symport Amantadine M6 Glucuronide, periplasmatic (AMNTD_M6_GLCt2pp)
   Amantadine M6 Glucuronide [periplasm] + H+ [periplasm] -> Amantadine M6 Glucuronide [cytosol] + H+ [cytosol]

231. beta-glucuronidase reaction product export Oxidation Product Of M3 M6, periplasmatic (AMNTD_M6tepp)
   Oxidation Product Of M3 M6 [cytosol] -> Oxidation Product Of M3 M6 [periplasm]

232. Oxidation Product Of M3 M6 diffusion extracellular to periplasm (AMNTD_M6tex)
   Oxidation Product Of M3 M6 [extracellular space] <-> Oxidation Product Of M3 M6 [periplasm]

233. 4-Aminobenzoylglycine Glucuronide diffusion extracellular to periplasm (AMN_B_GLY_GLCtex)
   4-Aminobenzoylglycine Glucuronide [extracellular space] <-> 4-Aminobenzoylglycine Glucuronide [periplasm]

234. Glucuronate transport in via proton symport 4-Aminobenzoylglycine Glucuronide, periplasmatic (AMN_B_GLY_GLCt2pp)
   4-Aminobenzoylglycine Glucuronide [periplasm] + H+ [periplasm] -> 4-Aminobenzoylglycine Glucuronide [cytosol] + H+ [cytosol]

235. beta-glucuronidase reaction product export 4-Aminobenzoylglycine, periplasmatic (AMN_B_GLYtepp)
   4-Aminobenzoylglycine [cytosol] -> 4-Aminobenzoylglycine [periplasm]

236. 4-Aminobenzoylglycine diffusion extracellular to periplasm (AMN_B_GLYtex)
   4-Aminobenzoylglycine [extracellular space] <-> 4-Aminobenzoylglycine [periplasm]

237. 7-Amino Nitrozepam diffusion extracellular to periplasm (ANZPtex)
   7-Amino Nitrozepam [extracellular space] <-> 7-Amino Nitrozepam [periplasm]

238. L-arabinose diffusion extracellular to periplasm (ARAB_Ltex)
   L-arabinose [extracellular space] <-> L-arabinose [periplasm]

239. L-arabinose transport via ABC system, periplasmatic (ARBabcpp), EC 3.6.3.17
   L-arabinose [periplasm] + ATP [cytosol] + H2O [cytosol] -> ADP [cytosol] + L-arabinose [cytosol] + H+ [cytosol] + phosphate [cytosol]

240. L-arabinose transport via proton symport, periplasmatic (ARBt2rpp)
   L-arabinose [periplasm] + H+ [periplasm] <-> L-arabinose [cytosol] + H+ [cytosol]

241. Arbutin diffusion extracellular to periplasm (ARBTtex)
   Arbutin [extracellular space] <-> Arbutin [periplasm]

242. arbutin transport via PEP:Pyr PTS, periplasmatic (ARBTptspp)
   Arbutin [periplasm] + Phosphoenolpyruvate [cytosol] -> Arbutin 6-phosphate [cytosol] + Pyruvate [cytosol]

243. L-arginine diffusion extracellular to periplasm (ARG_Ltex)
   L-arginine [extracellular space] <-> L-arginine [periplasm]

244. Y+Lat2 Utilized Transport, periplasmatic (r1667pp)
   L-arginine [periplasm] + Ornithine [cytosol] <-> L-arginine [cytosol] + Ornithine [periplasm]

245. ornithine transport via ABC system, periplasmatic (ORNabcpp), EC 3.6.3.21
   ATP [cytosol] + H2O [cytosol] + Ornithine [periplasm] -> ADP [cytosol] + H+ [cytosol] + Ornithine [cytosol] + phosphate [cytosol]

246. putrescine/ornithine antiporter, periplasmatic (PTRCORNt7pp)
   Ornithine [cytosol] + Putrescine [periplasm] <-> Ornithine [periplasm] + Putrescine [cytosol]

247. Ornithine diffusion extracellular to periplasm (ORNtex)
   Ornithine [extracellular space] <-> Ornithine [periplasm]

248. putrescine excretion (cytosol to extracellular), periplasmatic (PTRCtex2pp)
   Putrescine [cytosol] -> Putrescine [periplasm]

249. Putrescine-ABC transport, periplasmatic (PTRCabcpp), EC 3.6.3.31
   ATP [cytosol] + H2O [cytosol] + Putrescine [periplasm] -> ADP [cytosol] + H+ [cytosol] + phosphate [cytosol] + Putrescine [cytosol]

250. putrescine transport in via proton symport, periplasmatic (PTRCt2pp)
   H+ [periplasm] + Putrescine [periplasm] -> H+ [cytosol] + Putrescine [cytosol]

251. Putrescine diffusion extracellular to periplasm (PTRCtex)
   Putrescine [extracellular space] <-> Putrescine [periplasm]

252. L-asparagine diffusion extracellular to periplasm (ASN_Ltex)
   L-asparagine [extracellular space] <-> L-asparagine [periplasm]

253. L-asparagine reversible transport via proton symport, periplasmatic (ASNt2rpp)
   L-asparagine [periplasm] + H+ [periplasm] <-> L-asparagine [cytosol] + H+ [cytosol]

254. arsenite diffusion extracellular to periplasm (ASO3tex)
   arsenite [extracellular space] <-> arsenite [periplasm]

255. arsenite transport via diffusion, periplasmatic (ASO3tpp)
   arsenite [periplasm] <-> arsenite [cytosol]

256. arsenate diffusion extracellular to periplasm (ASO4tex)
   arsenate [extracellular space] <-> arsenate [periplasm]

257. Arsenate transport via permease, periplasmatic (ASO4tpp)
   arsenate [periplasm] <-> arsenate [cytosol]

258. L-aspartate diffusion extracellular to periplasm (ASP_Ltex)
   L-aspartate [extracellular space] <-> L-aspartate [periplasm]

259. L-aspartate transport via ABC system, periplasmatic (ASPabcpp), EC 3.6.3.21
   L-aspartate [periplasm] + ATP [cytosol] + H2O [cytosol] -> ADP [cytosol] + L-aspartate [cytosol] + H+ [cytosol] + phosphate [cytosol]

260. Aspartate transport via proton symport (2 H) irreversible, periplasmatic (ASPt2_2ipp)
   L-aspartate [periplasm] + 2 H+ [periplasm] -> L-aspartate [cytosol] + 2 H+ [cytosol]

261. L-asparate transport via proton symport (3 H), periplasmatic (ASPt2_3pp)
   L-aspartate [periplasm] + 3 H+ [periplasm] -> L-aspartate [cytosol] + 3 H+ [cytosol]

262. beta-glucuronidase reaction product export atorvastatin-acid, periplasmatic (ATVACIDtepp)
   atorvastatin-acid [cytosol] -> atorvastatin-acid [periplasm]

263. atorvastatin-acid diffusion extracellular to periplasm (ATVACIDtex)
   atorvastatin-acid [extracellular space] <-> atorvastatin-acid [periplasm]

264. atorvastatin-acyl-glucuronide / G2 diffusion extracellular to periplasm (ATVACYLGLUCtex)
   atorvastatin-acyl-glucuronide / G2 [extracellular space] <-> atorvastatin-acyl-glucuronide / G2 [periplasm]

265. Glucuronate transport in via proton symport atorvastatin-acyl-glucuronide / G2, periplasmatic (ATVACYLGLUCt2pp)
   atorvastatin-acyl-glucuronide / G2 [periplasm] + H+ [periplasm] -> atorvastatin-acyl-glucuronide / G2 [cytosol] + H+ [cytosol]

266. atorvastatin-ether-glucuronide -G1 diffusion extracellular to periplasm (ATVETHGLUCtex)
   atorvastatin-ether-glucuronide -G1 [extracellular space] <-> atorvastatin-ether-glucuronide -G1 [periplasm]

267. Glucuronate transport in via proton symport atorvastatin-ether-glucuronide -G1, periplasmatic (ATVETHGLUCt2pp)
   atorvastatin-ether-glucuronide -G1 [periplasm] + H+ [periplasm] -> atorvastatin-ether-glucuronide -G1 [cytosol] + H+ [cytosol]

268. atorvastatin-lactone-ether-glucuronide / G3 diffusion extracellular to periplasm (ATVLACGLUCtex)
   atorvastatin-lactone-ether-glucuronide / G3 [extracellular space] <-> atorvastatin-lactone-ether-glucuronide / G3 [periplasm]

269. Glucuronate transport in via proton symport atorvastatin-lactone-ether-glucuronide / G3, periplasmatic (ATVLACGLUCt2pp)
   atorvastatin-lactone-ether-glucuronide / G3 [periplasm] + H+ [periplasm] -> atorvastatin-lactone-ether-glucuronide / G3 [cytosol] + H+ [cytosol]

270. beta-glucuronidase reaction product export atorvastatin-lactone, periplasmatic (ATVLACtepp)
   atorvastatin-lactone [cytosol] -> atorvastatin-lactone [periplasm]

271. atorvastatin-lactone diffusion extracellular to periplasm (ATVLACtex)
   atorvastatin-lactone [extracellular space] <-> atorvastatin-lactone [periplasm]

272. Bis-(P-Hydroxy-Phenyl)-Pyridyl-2-Methane Glucuronide diffusion extracellular to periplasm (BHPM_GLCtex)
   Bis-(P-Hydroxy-Phenyl)-Pyridyl-2-Methane Glucuronide [extracellular space] <-> Bis-(P-Hydroxy-Phenyl)-Pyridyl-2-Methane Glucuronide [periplasm]

273. Glucuronate transport in via proton symport Bis-(P-Hydroxy-Phenyl)-Pyridyl-2-Methane Glucuronide, periplasmatic (BHPM_GLCt2pp)
   Bis-(P-Hydroxy-Phenyl)-Pyridyl-2-Methane Glucuronide [periplasm] + H+ [periplasm] -> Bis-(P-Hydroxy-Phenyl)-Pyridyl-2-Methane Glucuronide [cytosol] + H+ [cytosol]

274. beta-glucuronidase reaction product export (Bis-(P-Hydroxyphenyl)-Pyridyl-2-Methane, periplasmatic (BHPMtepp)
   (Bis-(P-Hydroxyphenyl)-Pyridyl-2-Methane [cytosol] -> (Bis-(P-Hydroxyphenyl)-Pyridyl-2-Methane [periplasm]

275. (Bis-(P-Hydroxyphenyl)-Pyridyl-2-Methane diffusion extracellular to periplasm (BHPMtex)
   (Bis-(P-Hydroxyphenyl)-Pyridyl-2-Methane [extracellular space] <-> (Bis-(P-Hydroxyphenyl)-Pyridyl-2-Methane [periplasm]

276. beta-glucuronidase reaction product export BILR 355, periplasmatic (BILR_355tepp)
   BILR 355 [cytosol] -> BILR 355 [periplasm]

277. BILR 355 diffusion extracellular to periplasm (BILR_355tex)
   BILR 355 [extracellular space] <-> BILR 355 [periplasm]

278. BILR M10 diffusion extracellular to periplasm (BILR_M10tex)
   BILR M10 [extracellular space] <-> BILR M10 [periplasm]

279. Glucuronate transport in via proton symport BILR M10, periplasmatic (BILR_M10t2pp)
   BILR M10 [periplasm] + H+ [periplasm] -> BILR M10 [cytosol] + H+ [cytosol]

280. BILR M12 diffusion extracellular to periplasm (BILR_M12tex)
   BILR M12 [extracellular space] <-> BILR M12 [periplasm]

281. Glucuronate transport in via proton symport BILR M12, periplasmatic (BILR_M12t2pp)
   BILR M12 [periplasm] + H+ [periplasm] -> BILR M12 [cytosol] + H+ [cytosol]

282. beta-glucuronidase reaction product export BILR M14, periplasmatic (BILR_M14tepp)
   BILR M14 [cytosol] -> BILR M14 [periplasm]

283. BILR M14 diffusion extracellular to periplasm (BILR_M14tex)
   BILR M14 [extracellular space] <-> BILR M14 [periplasm]

284. BILR M15 diffusion extracellular to periplasm (BILR_M15tex)
   BILR M15 [extracellular space] <-> BILR M15 [periplasm]

285. Glucuronate transport in via proton symport BILR M15, periplasmatic (BILR_M15t2pp)
   BILR M15 [periplasm] + H+ [periplasm] -> BILR M15 [cytosol] + H+ [cytosol]

286. BILR M16 diffusion extracellular to periplasm (BILR_M16tex)
   BILR M16 [extracellular space] <-> BILR M16 [periplasm]

287. Glucuronate transport in via proton symport BILR M16, periplasmatic (BILR_M16t2pp)
   BILR M16 [periplasm] + H+ [periplasm] -> BILR M16 [cytosol] + H+ [cytosol]

288. beta-glucuronidase reaction product export BILR M7, periplasmatic (BILR_M7tepp)
   BILR M7 [cytosol] -> BILR M7 [periplasm]

289. BILR M7 diffusion extracellular to periplasm (BILR_M7tex)
   BILR M7 [extracellular space] <-> BILR M7 [periplasm]

290. Bosentan Glucuronide diffusion extracellular to periplasm (BSN_GLCtex)
   Bosentan Glucuronide [extracellular space] <-> Bosentan Glucuronide [periplasm]

291. Glucuronate transport in via proton symport Bosentan Glucuronide, periplasmatic (BSN_GLCt2pp)
   Bosentan Glucuronide [periplasm] + H+ [periplasm] -> Bosentan Glucuronide [cytosol] + H+ [cytosol]

292. beta-glucuronidase reaction product export Bosentan, periplasmatic (BSNtepp)
   Bosentan [cytosol] -> Bosentan [periplasm]

293. Bosentan diffusion extracellular to periplasm (BSNtex)
   Bosentan [extracellular space] <-> Bosentan [periplasm]

294. Biotin diffusion extracellular to periplasm (BTNtex)
   Biotin [extracellular space] <-> Biotin [periplasm]

295. Biotin uptake via permease (reversible), periplasmatic (BTNT5rpp)
   Biotin [periplasm] <-> Biotin [cytosol]

296. butanesulfonate diffusion extracellular to periplasm (BUTSO3tex)
   butanesulfonate [extracellular space] <-> butanesulfonate [periplasm]

297. butanesulfonate transport via ABC system, periplasmatic (BUTSO3abcpp)
   ATP [cytosol] + butanesulfonate [periplasm] + H2O [cytosol] -> ADP [cytosol] + butanesulfonate [cytosol] + H+ [cytosol] + phosphate [cytosol]

298. butyrate diffusion extracellular to periplasm (BUTtex)
   Butyrate [extracellular space] <-> Butyrate [periplasm]

299. Butyrate Transport via Proton Symport, Reversible, periplasmatic (BUTt2rpp)
   Butyrate [periplasm] + H+ [periplasm] <-> Butyrate [cytosol] + H+ [cytosol]

300. Benzamide transport via proton symport, periplasm (BZAMt2rpp)
   Benzamide [periplasm] + H+ [periplasm] <-> Benzamide [cytosol] + H+ [cytosol]

301. Benzoic Acid Glucuronide diffusion extracellular to periplasm (BZ_GLCtex)
   Benzoic Acid Glucuronide [extracellular space] <-> Benzoic Acid Glucuronide [periplasm]

302. Glucuronate transport in via proton symport Benzoic Acid Glucuronide, periplasmatic (BZ_GLCt2pp)
   Benzoic Acid Glucuronide [periplasm] + H+ [periplasm] -> Benzoic Acid Glucuronide [cytosol] + H+ [cytosol]

303. beta-glucuronidase reaction product export Benzoate, periplasmatic (BZtepp)
   benzoate [cytosol] -> benzoate [periplasm]

304. benzoate diffusion extracellular to periplasm (BZtex)
   benzoate [extracellular space] <-> benzoate [periplasm]

305. chenodeoxycholate diffusion extracellular to periplasm (C02528tex)
   chenodeoxycholate [extracellular space] <-> chenodeoxycholate [periplasm]

306. Bile acid transport, chenodeoxycholate, periplasmatic (BIACt2pp)
   chenodeoxycholate [periplasm] + H+ [periplasm] <-> chenodeoxycholate [cytosol] + H+ [cytosol]

307. calcium(2+) diffusion extracellular to periplasm (CA2tex), EC 3.6.3.8
   calcium(2+) [extracellular space] <-> calcium(2+) [periplasm]

308. Calcium transport via proton antiport, irreversible, periplasmatic (CAt4ipp)
   calcium(2+) [periplasm] + H+ [cytosol] -> calcium(2+) [cytosol] + H+ [periplasm]

309. S-carboxy ibuprofen glucuronide diffusion extracellular to periplasm (CARIBUPGLU_Stex)
   S-carboxy ibuprofen glucuronide [extracellular space] <-> S-carboxy ibuprofen glucuronide [periplasm]

310. Glucuronate transport in via proton symport (in),S-carboxy ibuprofen glucuronide, periplasmatic (CARIBUPGLU_St2pp)
   S-carboxy ibuprofen glucuronide [periplasm] + H+ [periplasm] -> S-carboxy ibuprofen glucuronide [cytosol] + H+ [cytosol]

311. beta-glucuronidase reaction product export,S-carboxy ibuprofen, periplasmatic (CARIBUP_Stepp)
   S-carboxy ibuprofen [cytosol] -> S-carboxy ibuprofen [periplasm]

312. S-carboxy ibuprofen diffusion extracellular to periplasm (CARIBUP_Stex)
   S-carboxy ibuprofen [extracellular space] <-> S-carboxy ibuprofen [periplasm]

313. Cob(I)alamin diffusion extracellular to periplasm (CBL1tex)
   Cob(I)alamin [extracellular space] <-> Cob(I)alamin [periplasm]

314. Cob(1)alamin transport via ABC system, periplasmatic (CBL1abcpp), EC 3.6.3.33
   ATP [cytosol] + Cob(I)alamin [periplasm] + H2O [cytosol] -> ADP [cytosol] + Cob(I)alamin [cytosol] + H+ [cytosol] + phosphate [cytosol]

315. Cobalamin secretion, periplasmatic (CBl1tepp)
   Cob(I)alamin [cytosol] -> Cob(I)alamin [periplasm]

316. Cob(II)alamin diffusion extracellular to periplasm (CBL2tex)
   Cob(II)alamin [extracellular space] <-> Cob(II)alamin [periplasm]

317. Cob(II)alamin transport via ABC system, periplasmatic (CBL2abcpp)
   ATP [cytosol] + Cob(II)alamin [periplasm] + H2O [cytosol] -> ADP [cytosol] + Cob(II)alamin [cytosol] + H+ [cytosol] + phosphate [cytosol]

318. Carbamazepine Glucuronide diffusion extracellular to periplasm (CBZ_GLCtex)
   Carbamazepine Glucuronide [extracellular space] <-> Carbamazepine Glucuronide [periplasm]

319. Glucuronate transport in via proton symport Carbamazepine Glucuronide, periplasmatic (CBZ_GLCt2pp)
   Carbamazepine Glucuronide [periplasm] + H+ [periplasm] -> Carbamazepine Glucuronide [cytosol] + H+ [cytosol]

320. beta-glucuronidase reaction product export Carbamazepine, periplasmatic (CBZtepp)
   Carbamazepine [cytosol] -> Carbamazepine [periplasm]

321. Carbamazepine diffusion extracellular to periplasm (CBZtex)
   Carbamazepine [extracellular space] <-> Carbamazepine [periplasm]

322. cadmium transport out via ABC system, periplasmatic (CD2abc1pp)
   ATP [cytosol] + Cadmium [cytosol] + H2O [cytosol] -> ADP [cytosol] + Cadmium [periplasm] + H+ [cytosol] + phosphate [cytosol]

323. Cadmium diffusion extracellular to periplasm (CD2tex)
   Cadmium [extracellular space] <-> Cadmium [periplasm]

324. CD6168 Glucuronide diffusion extracellular to periplasm (CD6168_GLCtex)
   CD6168 Glucuronide [extracellular space] <-> CD6168 Glucuronide [periplasm]

325. Glucuronate transport in via proton symport CD6168 Glucuronide, periplasmatic (CD6168_GLCt2pp)
   CD6168 Glucuronide [periplasm] + H+ [periplasm] -> CD6168 Glucuronide [cytosol] + H+ [cytosol]

326. beta-glucuronidase reaction product export CD6168, periplasmatic (CD6168tepp)
   CD6168 [cytosol] -> CD6168 [periplasm]

327. CD6168 diffusion extracellular to periplasm (CD6168tex)
   CD6168 [extracellular space] <-> CD6168 [periplasm]

328. cellobiose diffusion extracellular to periplasm (CELLBtex)
   cellobiose [extracellular space] <-> cellobiose [periplasm]

329. cellobiose transport via PEPPyr PTS, periplasmatic (CELBptspp)
   cellobiose [periplasm] + Phosphoenolpyruvate [cytosol] -> 6-Phospho-beta-D-glucosyl-(1,4)-D-glucose [cytosol] + Pyruvate [cytosol]

330. L-cysteinylglycine diffusion extracellular to periplasm (CGLYtex)
   L-cysteinylglycine [extracellular space] <-> L-cysteinylglycine [periplasm]

331. L-cysteinylglycine transport via ABC system, periplasmatic (CGLYabcpp)
   ATP [cytosol] + L-cysteinylglycine [periplasm] + H2O [cytosol] -> ADP [cytosol] + L-cysteinylglycine [cytosol] + H+ [cytosol] + phosphate [cytosol]

332. Chloramphenicol 3-Glucuronide diffusion extracellular to periplasm (CHLPHNCL_GLCtex)
   Chloramphenicol 3-Glucuronide [extracellular space] <-> Chloramphenicol 3-Glucuronide [periplasm]

333. Glucuronate transport in via proton symport Chloramphenicol 3-Glucuronide, periplasmatic (CHLPHNCL_GLCt2pp)
   Chloramphenicol 3-Glucuronide [periplasm] + H+ [periplasm] -> Chloramphenicol 3-Glucuronide [cytosol] + H+ [cytosol]

334. beta-glucuronidase reaction product export Chloramphenicol, periplasmatic (CHLPHNCLtepp)
   Chloramphenicol [cytosol] -> Chloramphenicol [periplasm]

335. Chloramphenicol diffusion extracellular to periplasm (CHLPHNCLtex)
   Chloramphenicol [extracellular space] <-> Chloramphenicol [periplasm]

336. Cholate diffusion extracellular to periplasm (CHOLATEtex)
   Cholate [extracellular space] <-> Cholate [periplasm]

337. Bile acid transport, cholate, periplasmatic (BIACt1pp)
   Cholate [periplasm] + H+ [periplasm] <-> Cholate [cytosol] + H+ [cytosol]

338. Choline diffusion extracellular to periplasm (CHOLtex)
   Choline [extracellular space] <-> Choline [periplasm]

339. choline transport via proton symport, reversible, periplasmatic (CHLt2rpp)
   Choline [periplasm] + H+ [periplasm] <-> Choline [cytosol] + H+ [cytosol]

340. Citrate diffusion extracellular to periplasm (CITtex)
   Citrate [extracellular space] <-> Citrate [periplasm]

341. Citrate transport via succinate antiport, periplasmatic (CITt7pp)
   Citrate [periplasm] + Succinate [cytosol] <-> Citrate [cytosol] + Succinate [periplasm]

342. succinate transport via proton symport (2 H), periplasmatic (SUCCt2_2pp)
   2 H+ [periplasm] + Succinate [periplasm] -> 2 H+ [cytosol] + Succinate [cytosol]

343. Succinate transport via diffusion, periplasmatic (SUCCtpp)
   Succinate [cytosol] <-> Succinate [periplasm]

344. Succintate transport via proton symport (3 H), periplasmatic (SUCCt2_3pp)
   3 H+ [periplasm] + Succinate [periplasm] -> 3 H+ [cytosol] + Succinate [cytosol]

345. Succinate diffusion extracellular to periplasm (SUCCtex)
   Succinate [extracellular space] <-> Succinate [periplasm]

346. iron (III) dicitrate transport via ABC system, periplasmatic (FEDCabcpp)
   ATP [cytosol] + 2 Citrate [periplasm] + Fe3+ [periplasm] + H2O [cytosol] -> ADP [cytosol] + 2 Citrate [cytosol] + Fe3+ [cytosol] + H+ [cytosol] + phosphate [cytosol]

347. Carboxycelecoxib Glucuronide diffusion extracellular to periplasm (CLCXB_C_GLCtex)
   Carboxycelecoxib Glucuronide [extracellular space] <-> Carboxycelecoxib Glucuronide [periplasm]

348. Glucuronate transport in via proton symport Carboxycelecoxib Glucuronide, periplasmatic (CLCXB_C_GLCt2pp)
   Carboxycelecoxib Glucuronide [periplasm] + H+ [periplasm] -> Carboxycelecoxib Glucuronide [cytosol] + H+ [cytosol]

349. beta-glucuronidase reaction product export Carboxycelecoxib, periplasmatic (CLCXB_Ctepp)
   Carboxycelecoxib [cytosol] -> Carboxycelecoxib [periplasm]

350. Carboxycelecoxib diffusion extracellular to periplasm (CLCXB_Ctex)
   Carboxycelecoxib [extracellular space] <-> Carboxycelecoxib [periplasm]

351. Celecoxib Glucuronide diffusion extracellular to periplasm (CLCXB_GLCtex)
   Celecoxib Glucuronide [extracellular space] <-> Celecoxib Glucuronide [periplasm]

352. Glucuronate transport in via proton symport Celecoxib Glucuronide, periplasmatic (CLCXB_GLCt2pp)
   Celecoxib Glucuronide [periplasm] + H+ [periplasm] -> Celecoxib Glucuronide [cytosol] + H+ [cytosol]

353. beta-glucuronidase reaction product export Celecoxib, periplasmatic (CLCXBtepp)
   Celecoxib [cytosol] -> Celecoxib [periplasm]

354. Celecoxib diffusion extracellular to periplasm (CLCXBtex)
   Celecoxib [extracellular space] <-> Celecoxib [periplasm]

355. beta-glucuronidase reaction product export Clopidogrel Carboxylic Acid, periplasmatic (CLOBI_Ctepp)
   Clopidogrel Carboxylic Acid [cytosol] -> Clopidogrel Carboxylic Acid [periplasm]

356. Clopidogrel Carboxylic Acid diffusion extracellular to periplasm (CLOBI_Ctex)
   Clopidogrel Carboxylic Acid [extracellular space] <-> Clopidogrel Carboxylic Acid [periplasm]

357. Clopidogrel Acyl-Beta-D-Glucuronide diffusion extracellular to periplasm (CLOBI_GLCtex)
   Clopidogrel Acyl-Beta-D-Glucuronide [extracellular space] <-> Clopidogrel Acyl-Beta-D-Glucuronide [periplasm]

358. Glucuronate transport in via proton symport Clopidogrel Acyl-Beta-D-Glucuronide, periplasmatic (CLOBI_GLCt2pp)
   Clopidogrel Acyl-Beta-D-Glucuronide [periplasm] + H+ [periplasm] -> Clopidogrel Acyl-Beta-D-Glucuronide [cytosol] + H+ [cytosol]

359. Chloride diffusion extracellular to periplasm (CLtex)
   Chloride [extracellular space] <-> Chloride [periplasm]

360. Major Facilitator(MFS) TCDB:2.A.1.14.6, periplasmatic (r2137pp)
   Chloride [periplasm] <-> Chloride [cytosol]

361. carbon dioxide diffusion extracellular to periplasm (CO2tex)
   CO2 [extracellular space] <-> CO2 [periplasm]

362. CO2 Transporter via Diffusion, periplasmatic (CO2tpp)
   CO2 [periplasm] <-> CO2 [cytosol]

363. Co2+ diffusion extracellular to periplasm (COBALT2tex)
   Co2+ [extracellular space] <-> Co2+ [periplasm]

364. cobalt transport in/out via permease (no H+), periplasmatic (COBALTt5pp)
   Co2+ [cytosol] <-> Co2+ [periplasm]

365. L-Carnitine diffusion extracellular to periplasm (CRNtex)
   L-Carnitine [extracellular space] <-> L-Carnitine [periplasm]

366. Carnitine/butyrobetaine antiporter, periplasmatic (CRNt7pp)
   L-Carnitine [periplasm] + gamma-butyrobetaine [cytosol] <-> L-Carnitine [cytosol] + gamma-butyrobetaine [periplasm]

367. gamma-butyrobetaine diffusion extracellular to periplasm (GBBTNtex)
   gamma-butyrobetaine [extracellular space] <-> gamma-butyrobetaine [periplasm]

368. beta-glucuronidase reaction product export cerivastatin-M1, periplasmatic (CRVSM1tepp)
   cerivastatin-M1 [cytosol] -> cerivastatin-M1 [periplasm]

369. cerivastatin-M1 diffusion extracellular to periplasm (CRVSM1tex)
   cerivastatin-M1 [extracellular space] <-> cerivastatin-M1 [periplasm]

370. beta-glucuronidase reaction product export cerivastatin-M23, periplasmatic (CRVSM23tepp)
   cerivastatin-M23 [cytosol] -> cerivastatin-M23 [periplasm]

371. cerivastatin-M23 diffusion extracellular to periplasm (CRVSM23tex)
   cerivastatin-M23 [extracellular space] <-> cerivastatin-M23 [periplasm]

372. cytosine diffusion extracellular to periplasm (CSNtex)
   cytosine [extracellular space] <-> cytosine [periplasm]

373. cytosine transport in via proton symport, periplasmatic (CSNt2pp)
   cytosine [periplasm] + H+ [periplasm] -> cytosine [cytosol] + H+ [cytosol]

374. crotonobetaine diffusion extracellular to periplasm (CTBTtex)
   crotonobetaine [extracellular space] <-> crotonobetaine [periplasm]

375. Crotonobetaine transport, periplasmatic (CTBTtpp)
   crotonobetaine [cytosol] -> crotonobetaine [periplasm]

376. Cu2+ diffusion extracellular to periplasm (CU2tex)
   Cu2+ [extracellular space] <-> Cu2+ [periplasm]